Pyrimidine metabolism in Homo sapiens
Subsystem of blankName (saracardoso/Metabolic_Models), a genome-scale metabolic model of Homo sapiens. It holds 73 reactions and 75 genes.

- ADP + CTP ⇌ ATP + CDP in the mitochondria. MAR04030 (EC 2.7.4.6), encoded by NME1-NME2 or NME3 or NME4 or NME5 or NME7 or NME6 or NME1 or NME2. PMID 132087.
- ADP + dCTP → ATP + dCDP in the cytosol. MAR04670 (EC 2.7.4.6), encoded by NME1-NME2 or NME3 or NME4 or NME5 or NME7 or NME6 or NME1 or NME2. PMID 11768308, 2546816, 2832402. Closed in the default model.
- ADP + dCDP ⇌ ATP + dCMP in the cytosol. MAR04512 (EC 2.7.4.14), encoded by CMPK1. PMID 10462544, 11912132.
- dCMP + H2O → deoxycytidine + Pi in the cytosol. MAR04510 (EC 3.1.3.5), encoded by ACP3 or NT5C2 or NT5C1A or NT5C3A or NT5C or NT5E or NT5C3B or RBAK or NT5C1B or NT5M or NT5C1B-RDH14. PMID 11690631, 17405878, 6284244, 7999131. Closed in the default model.
- ATP + deoxycytidine → ADP + dCMP + H+ in the cytosol. MAR04513 (EC 2.7.1.74), encoded by DCK. PMID 12036920, 1657002, 213049, 8399394, 9342341, 9593124.
- deoxycytidine + H2O → deoxyuridine + NH3 in the cytosol. MAR04514 (EC 3.5.4.14), encoded by AICDA or CDA. Closed in the default model.
- deoxyuridine + dGTP → dGDP + dUMP + H+ in the cytosol. MAR06623 (EC 2.7.1.21), encoded by TK1. PMID 11812127.
- dUMP + H2O → deoxyuridine + Pi in the cytosol. MAR04642 (EC 3.1.3.-), encoded by NT5C or NT5M. Closed in the default model.
- 5,10-methylene-THF + dUMP ⇌ dihydrofolate + dTMP in the cytosol. MAR04644 (EC 2.1.1.45), encoded by TYMS. PMID 15375535, 15992031, 34155, 3567221, 8621617.
- dTMP + H2O → Pi + thymidine in the cytosol. MAR04056 (EC 3.1.3.5, 3.1.3.35), encoded by ACP3 or NT5C2 or NT5C1A or NT5C3A or NT5C or NT5E or NT5C3B or RBAK or NT5C1B or NT5M or NT5C1B-RDH14. PMID 14235544, 15262124, 15990964.
- 2-deoxy-D-ribose-1-phosphate + thymine ⇌ Pi + thymidine in the cytosol. MAR04485 (EC 2.4.2.1, 2.4.2.4), encoded by TYMP or PNP. PMID 15262124, 15990964.
- ADP + dTDP ⇌ ATP + dTMP in the cytosol. MAR04637 (EC 2.7.4.12, 2.7.4.9), encoded by DTYMK. PMID 8845311.
- ATP + dUDP → ADP + dUTP in the mitochondria. MAR04675 (EC 2.7.4.6), encoded by NME1-NME2 or NME3 or NME4 or NME5 or NME7 or NME6 or NME1 or NME2. PMID 132087. Closed in the default model.
- dUTP + H2O → dUMP + H+ + PPi in the mitochondria. MAR04643 (EC 3.6.1.23, 3.6.1.19), encoded by ITPA or DUT. PMID 8631816.
- dUTP + H2O + oxidized thioredoxin → thioredoxin + UTP in the mitochondria. MAR06621 (EC 1.17.4.1), encoded by (RRM2B and TXN2 and RRM1 and RRM2) or (RRM2B and TXN and RRM1 and RRM2). PMID 6997299, 8483833. Closed in the default model.
- thioredoxin + UTP → dUTP + H2O + oxidized thioredoxin in the mitochondria. Ribonucleoside-Diphosphate Reductase (EC 1.17.4.1), no gene assigned. PMID 6997299, 8483833. Closed in the default model.
- dADP + dTTP → dATP + dTDP in the mitochondria. MAR06615 (EC 2.7.4.6), encoded by NME1-NME2 or NME3 or NME4 or NME5 or NME7 or NME6 or NME1 or NME2. PMID 3026468. Closed in the default model.
- dADP + dTDP ⇌ dATP + dTMP in the mitochondria. MAR06612 (EC 2.7.4.9), encoded by DTYMK. PMID 8024690.
- dTMP + H2O → Pi + thymidine in the mitochondria. MAR04484 (EC 3.1.3.5, 3.1.3.35), encoded by ACP3 or NT5C2 or NT5C1A or NT5C3A or NT5C or NT5E or NT5C3B or RBAK or NT5C1B or NT5M or NT5C1B-RDH14. PMID 14235544, 15262124, 15990964. Closed in the default model.
- ATP + dTMP → ADP + dTDP in the mitochondria. DTMP Kinase in Mitochondria, encoded by DTYMK. PMID 17403938.
- dADP + dTTP → dATP + dTDP in the nucleus. MAR06616 (EC 2.7.4.6), encoded by NME1-NME2 or NME3 or NME4 or NME5 or NME7 or NME6 or NME1 or NME2. PMID 3026468. Closed in the default model.
- 2-methyl-3-oxopropanoate + alanine → D-3-amino-isobutanoate + pyruvate in the mitochondria. MAR03793 (EC 2.6.1.40), encoded by AGXT2. PMID 5773299. Closed in the default model.
- H+ + NADPH + oxidized thioredoxin → NADP+ + thioredoxin in the cytosol. MAR03931 (EC 1.8.1.9), encoded by TXNRD2 or TXNRD3 or TXNRD1. PMID 10462449, 11060283, 15110392.
- ADP + UDP ⇌ ATP + UMP in the cytosol. MAR04008 (EC 2.7.4.14, 2.7.4.4), encoded by CMPK1. PMID 10462544, 11912132, 132087, 7581800, 8867780.
- H2O + UMP → Pi + uridine in the cytosol. MAR03970 (EC 3.1.3.5), encoded by NT5C2 or NT5C1A or NT5C3A or NT5C or NT5E or NT5C3B or NT5C1B or NT5M or NT5C1B-RDH14.
- ITP + uridine → H+ + IDP + UMP in the cytosol. MAR03969 (EC 2.7.1.48), encoded by UCK1 or UCK2. Closed in the default model.
- Pi + uridine ⇌ ribose-1-phosphate + uracil in the cytosol. MAR04579 (EC 2.4.2.3), encoded by UPP2 or UPP1. PMID 8339277.
- PRPP + uracil → PPi + UMP in the cytosol. MAR04343 (EC 2.4.2.9), encoded by UPRT. Closed in the default model.
- ATP + uridine → ADP + H+ + UMP in the cytosol. MAR05299 (EC 2.7.1.48), encoded by UCK1 or UCK2 or UCKL1. PMID 11306702, 9923963. Closed in the default model.
- dUTP + uridine → dUDP + H+ + UMP in the cytosol. MAR05352 (EC 2.7.1.48), encoded by UCK1 or UCK2 or UCKL1. PMID 11306702, 11494055, 64250, 9923963. Closed in the default model.
- ADP + dUTP ⇌ ATP + dUDP in the cytosol. MAR04673 (EC 2.7.4.6), encoded by NME1-NME2 or NME3 or NME4 or NME5 or NME7 or NME6 or NME1 or NME2. PMID 132087.
- 2 ATP + glutamine + H2O + HCO3- → 2 ADP + carbamoyl-phosphate + glutamate + 2 H+ + Pi in the cytosol. MAR04034 (EC 6.3.5.5), encoded by CAD. PMID 2472341, 29209, 8089153.
- H+ + N-carbamoyl-L-aspartate + Pi ⇌ aspartate + carbamoyl-phosphate in the cytosol. MAR04050 (EC 2.1.3.2), encoded by CAD. PMID 13319326, 29209.
- H+ + orotidine-5-phosphate → CO2 + UMP in the cytosol. MAR04036 (EC 4.1.1.23), encoded by UMPS. PMID 856170, 8631878, 9042911.
- H2O + UDP → H+ + Pi + UMP in the endoplasmic reticulum. MAR04059 (EC 3.6.1.5, 3.6.1.6), encoded by ENTPD2 or ENTPD1 or ENTPD3 or CANT1 or ENTPD5 or ENTPD8 or ENTPD4 or ENTPD6. PMID 10858452.
- H2O + UDP → H+ + Pi + UMP in the extracellular. MAR04060 (EC 3.6.1.5, 3.6.1.6), encoded by ENTPD2 or ENTPD1 or ENTPD3 or CANT1 or ENTPD5 or ENTPD8 or ENTPD4 or ENTPD6. PMID 10858452. Closed in the default model.
- H2O + UDP-glucose → glucose-1-phosphate + 2 H+ + UMP in the cytosol. MAR04127 (EC 3.6.1.8, 3.6.1.9, 3.6.1.45), encoded by ENPP3 or NUDT14 or ENPP1. PMID 11579996, 11946484, 12429023, 12846830, 1315502, 2822037, 2848456, 3001038, 4403504, 7532398, 7860751, 8001561. Closed in the default model.
- CMP + H2O → cytidine + Pi in the cytosol. MAR04177 (EC 3.1.3.5), encoded by ACP3 or NT5C2 or NT5C1A or NT5C3A or NT5C or NT5E or NT5C3B or RBAK or NT5C1B or NT5M or NT5C1B-RDH14. PMID 7479738. Closed in the default model.
- cytidine + GTP → CMP + GDP + H+ in the cytosol. MAR04182 (EC 2.7.1.-), encoded by FAM20B or FN3KRP or NOL9 or FN3K or FGGY. Closed in the default model.
- cytidine + H2O → NH3 + uridine in the cytosol. MAR04580 (EC 3.5.4.5), encoded by AICDA or CDA or APOBEC4. PMID 17066440, 17560270, 17640070, 17672864, 18306229. Closed in the default model.
- cytidine + dUTP → CMP + dUDP + H+ in the cytosol. MAR04676 (EC 2.7.1.48), encoded by UCK1 or UCK2 or UCKL1. PMID 11306702, 9923963. Closed in the default model.
- CMP + H2O → cytidine + Pi in the extracellular. MAR04179 (EC 3.1.3.5), encoded by ACP3 or NT5C2 or NT5C1A or NT5C3A or NT5C or NT5E or NT5C3B or RBAK or NT5C1B or NT5M or NT5C1B-RDH14. PMID 7479738. Closed in the default model.
- CTP + H2O → CDP + H+ + Pi in the extracellular. MAR04192 (EC 3.6.1.5), encoded by ENTPD1 or ENTPD3 or ENTPD8. PMID 15652174, 16752921, 17095758.
- CDP + H2O → CMP + H+ + Pi in the extracellular. MAR04183 (EC 3.6.1.5), encoded by ENTPD1 or ENTPD3 or ENTPD8. PMID 15652174, 16752921, 17095758. Closed in the default model.
- H+ + PEP + UDP → pyruvate + UTP in the cytosol. MAR04210 (EC 2.7.1.40), encoded by PKM or PKLR. PMID 1009117, 7154942.
- dTDP + H+ + PEP ⇌ dTTP + pyruvate in the cytosol. MAR06627 (EC 2.7.1.40), encoded by PKM or PKLR. PMID 8967971, 10585400.
- dADP + dTTP → dATP + dTDP in the cytosol. MAR06614 (EC 2.7.4.6), encoded by NME1-NME2 or NME3 or NME4 or NME5 or NME7 or NME6 or NME1 or NME2. PMID 3026468. Closed in the default model.
- ADP + dTTP → ATP + dTDP in the cytosol. MAR04635 (EC 2.7.4.6), encoded by NME1-NME2 or NME3 or NME4 or NME5 or NME7 or NME6 or NME1 or NME2. PMID 132087. Closed in the default model.
- ADP + UTP → ATP + UDP in the cytosol. MAR04006 (EC 2.7.4.6), encoded by NME1-NME2 or NME3 or NME4 or NME5 or NME7 or NME6 or NME1 or NME2. PMID 132087. Closed in the default model.
- ATP + NH3 + UTP → ADP + CTP + H+ + Pi in the cytosol. MAR04032 (EC 6.3.4.2), encoded by CTPS2 or CTPS1. PMID 10064135, 7695960, 8365402, 932036.
- ADP + CTP → ATP + CDP in the cytosol. MAR04028 (EC 2.7.4.6), encoded by NME1-NME2 or NME3 or NME4 or NME5 or NME7 or NME6 or NME1 or NME2. PMID 132087. Closed in the default model.
- ATP + glutamine + H2O + UTP → ADP + CTP + glutamate + 2 H+ + Pi in the cytosol. MAR04194 (EC 6.3.4.2), encoded by CTPS2 or CTPS1. PMID 16820675, 932036.
- H2O + UTP → H+ + PPi + UMP in the extracellular. MAR04211 (EC 3.6.1.19), encoded by ITPA. PMID 15652174, 16752921, 17095758.
- 5,6-Dihydrouracil + NADP+ → H+ + NADPH + uracil in the cytosol. MAR04345 (EC 1.3.1.2), encoded by DPYD. PMID 15450176, 8429016. Closed in the default model.
- 5,6-Dihydrouracil + H2O → 3-ureidopropionate + H+ in the cytosol. MAR04346 (EC 3.5.2.2), encoded by DPYSL2 or DPYSL3 or DPYS. PMID 2827580. Closed in the default model.
- H+ + NADH + thymine → dihydrothymine + NAD+ in the cytosol. MAR04470 (EC 1.3.1.2), encoded by DPYD. PMID 1260500, 8615641. Closed in the default model.
- dihydrothymine + H2O → 3-ureidoisobutyrate + H+ in the cytosol. MAR04736 (EC 3.5.2.2), encoded by DPYS. PMID 17065093. Closed in the default model.
- 3-ureidoisobutyrate + H+ + H2O → CO2 + D-3-amino-isobutanoate + NH3 in the cytosol. MAR04819 (EC 3.5.1.6), encoded by UPB1. PMID 10542323, 3678231. Closed in the default model.
- 3-ureidoisobutyrate + 2 H+ + H2O → CO2 + D-3-amino-isobutanoate + NH4+ in the cytosol. Beta-Ureidopropionase (D-3-Amino-Isobutanoate Forming) (EC 3.5.1.6), encoded by UPB1. PMID 11508704, 5773299.
- H+ + NADH + thymine → dihydrothymine + NAD+ in the mitochondria. MAR04471 (EC 1.3.1.2), encoded by DPYD. PMID 1260500, 8615641. Closed in the default model.
- H+ + NADPH + thymine → dihydrothymine + NADP+ in the cytosol. MAR04472 (EC 1.3.1.2), encoded by DPYD. PMID 15450176. Closed in the default model.
- orotidine-5-phosphate + PPi ⇌ orotate + PRPP in the cytosol. MAR04577 (EC 2.4.2.10), encoded by UMPS. PMID 6338005.
- (S)-dihydroorotate [cytosol] + ubiquinone [mitochondria] ⇌ orotate [cytosol] + ubiquinol [mitochondria]. MAR04575 (EC 1.3.5.2, 1.3.1.14), encoded by DHODH. PMID 184741, 199900, 216313, 2540819, 3733756, 6186531, 7196415, 8925840, 9179295.
- (S)-dihydroorotate + H2O ⇌ H+ + N-carbamoyl-L-aspartate in the cytosol. MAR04608 (EC 3.5.2.3), encoded by CAD. PMID 2903106, 4831620.
- dCTP + H2O → dUTP + NH3 in the cytosol. MAR04672 (EC 3.5.4.13), no gene assigned. Closed in the default model.
- dUTP + H2O → dUMP + H+ + PPi in the cytosol. DUTP Diphosphatase, no gene assigned. Closed in the default model.
- thioredoxin + UTP → dUTP + H2O + oxidized thioredoxin in the nucleus. MAR06622 (EC 1.17.4.1), encoded by (RRM2B and TXN2 and RRM1 and RRM2) or (RRM2B and TXN and RRM1 and RRM2). PMID 6997299, 8483833. Closed in the default model.
- deoxyuridine + dGTP → dGDP + dUMP + H+ in the mitochondria. MAR06624 (EC 2.7.1.21), encoded by TK2. PMID 11812127. Closed in the default model.
- 2-deoxy-D-ribose-1-phosphate + H2O → deoxyribose + Pi in the cytosol. MAR08072, no gene assigned. Closed in the default model.
- cytosine + H2O → NH3 + uracil in the cytosol. MAR08637, no gene assigned.
- H2O + dGTP ⇌ H+ + PPi + dGMP in the extracellular. 2-Deoxyguanosine 5-Triphosphate Pyrophosphohydrolase (EC 3.6.1.19), encoded by ITPA. PMID 15652174, 16752921, 17095758.
- H2O + dTTP → H+ + Pi + dTDP in the extracellular. DTTP Nucleotidohydrolase (EC 3.6.1.39), encoded by ENTPD1 or ENTPD3 or ENTPD8. PMID 1320895, 6097526, 6297538. Closed in the default model.
- H2O + dTDP → H+ + Pi + dTMP in the extracellular. DTDP Diphosphohydrolase (EC 3.6.1.5), encoded by ENTPD1 or ENTPD3 or ENTPD8. PMID 15652174, 16752921, 17095758. Closed in the default model.